Cardiolipin Biosynthesis CL(18:1(9Z)/20:3(11Z,14Z,17Z)/22:6(4Z,7Z,10Z,13Z,16Z,19Z)/18:2(9Z,12Z)) (SMP0654368)

Organism: Rattus norvegicus
Category: Metabolite Pathway / Metabolic

Summary:
Cardiolipin (CL) is an important component of the inner mitochondrial membrane where it constitutes about 20% of the total lipid composition. It is essential for the optimal function of numerous enzymes that are involved in mitochondrial energy metabolism (Wikipedia). Cardiolipin biosynthesis occurs mainly in the mitochondria, but there also exists an alternative synthesis route for CDP-diacylglycerol that takes place in the endoplasmic reticulum. This second route may supplement this pathway. All membrane-localized enzymes are coloured dark green in the image. First, dihydroxyacetone phosphate (or glycerone phosphate) from glycolysis is used by the cytosolic enzyme glycerol-3-phosphate dehydrogenase [NAD(+)] to synthesize sn-glycerol 3-phosphate. Second, the mitochondrial outer membrane enzyme glycerol-3-phosphate acyltransferase esterifies an acyl-group to the sn-1 position of sn-glycerol 3-phosphate to form 1-acyl-sn-glycerol 3-phosphate (lysophosphatidic acid or LPA). Third, the enzyme 1-acyl-sn-glycerol-3-phosphate acyltransferase converts LPA into phosphatidic acid (PA or 1,2-diacyl-sn-glycerol 3-phosphate) by esterifying an acyl-group to the sn-2 position of the glycerol backbone. PA is then transferred to the inner mitochondrial membrane to continue cardiolipin synthesis. Fourth, magnesium-dependent phosphatidate cytidylyltransferase catalyzes the conversion of PA into CDP-diacylglycerol. Fifth, CDP-diacylglycerol--glycerol-3-phosphate 3-phosphatidyltransferase synthesizes phosphatidylglycerophosphate (PGP). Sixth, phosphatidylglycerophosphatase and protein-tyrosine phosphatase dephosphorylates PGP to form phosphatidylglycerol (PG). Last, cardiolipin synthase catalyzes the synthesis of cardiolipin by transferring a phosphatidyl group from a second CDP-diacylglycerol to PG. It requires a divalent metal cation cofactor.

References:
PMID 15057822, PMID 22673903, PMID 15489334, PMID 15632090